A KEGG organism pathway
Organism: Diaphorobacter sp. LI3
The steps and any description are KEGG's general ones. This genome's genes are matched to them by orthology.
Only part of this genome's gene assignments is listed here.

[Reactions]
  L-Glutamate => L-Glutamyl-tRNA(Glu). tRNA(Glu) + L-Glutamate + ATP <=> L-Glutamyl-tRNA(Glu) + Diphosphate + AMP (R05578, EC 6.1.1.17). Catalysed by glutamyl-tRNA synthetase: gltX (MRB47_08535).
  L-Glutamyl-tRNA(Glu) => (S)-4-Amino-5-oxopentanoate. L-Glutamyl-tRNA(Glu) + NADPH + H+ <=> (S)-4-Amino-5-oxopentanoate + tRNA(Glu) + NADP+ (R04109, EC 1.2.1.70). Catalysed by glutamyl-tRNA reductase: hemA (MRB47_16375).
  Malonyl-[acp] methyl ester => 3-Ketoglutaryl-[acp] methyl ester. Malonyl-[acp] methyl ester + Malonyl-[acyl-carrier protein] <=> 3-Ketoglutaryl-[acp] methyl ester + CO2 + Acyl-carrier protein (R10115, EC 2.3.1.179, 2.3.1.41). Catalysed by 3-oxoacyl-[acyl-carrier-protein] synthase I: fabB (MRB47_17735); 3-oxoacyl-[acyl-carrier-protein] synthase II: fabF (MRB47_06115).
  Glutaryl-[acp] methyl ester => 3-Ketopimeloyl-[acp] methyl ester. Glutaryl-[acp] methyl ester + Malonyl-[acyl-carrier protein] <=> 3-Ketopimeloyl-[acp] methyl ester + CO2 + Acyl-carrier protein (R10119, EC 2.3.1.179, 2.3.1.41). Catalysed by 3-oxoacyl-[acyl-carrier-protein] synthase I: fabB; 3-oxoacyl-[acyl-carrier-protein] synthase II: fabF.
  GTP => 2,5-Diamino-6-(5-phospho-D-ribosylamino)pyrimidin-4(3H)-one. GTP + 4 H2O <=> Formate + 2,5-Diamino-6-(5-phospho-D-ribosylamino)pyrimidin-4(3H)-one + 2 Orthophosphate (R00425, EC 3.5.4.25). Catalysed by 3,4-dihydroxy 2-butanone 4-phosphate synthase / GTP cyclohydrolase II: ribBA (MRB47_08280).
  D-Ribulose 5-phosphate => L-3,4-Dihydroxybutan-2-one 4-phosphate. D-Ribulose 5-phosphate <=> L-3,4-Dihydroxybutan-2-one 4-phosphate + Formate (R07281, EC 4.1.99.12). Catalysed by 3,4-dihydroxy 2-butanone 4-phosphate synthase / GTP cyclohydrolase II: ribBA.
  Thiamin monophosphate => Thiamin diphosphate. ATP + Thiamin monophosphate <=> ADP + Thiamin diphosphate (R00617, EC 2.7.4.16). Catalysed by thiamine-monophosphate kinase: thiL (MRB47_02130).
  O-Phospho-4-hydroxy-L-threonine => 2-Amino-3-oxo-4-phosphonooxybutyrate. O-Phospho-4-hydroxy-L-threonine + NAD+ <=> 2-Amino-3-oxo-4-phosphonooxybutyrate + NADH + H+ (R05681, EC 1.1.1.262). Catalysed by 4-hydroxythreonine-4-phosphate dehydrogenase: pdxA (MRB47_16540).
  2-Amino-3-oxo-4-phosphonooxybutyrate => 3-Amino-2-oxopropyl phosphate. 2-Amino-3-oxo-4-phosphonooxybutyrate <=> 3-Amino-2-oxopropyl phosphate + CO2 (R07406, EC 1.1.1.262). Catalysed by 4-hydroxythreonine-4-phosphate dehydrogenase: pdxA.
  Orotate + 5-Phospho-alpha-D-ribose 1-diphosphate => Orotidine 5'-phosphate. Orotidine 5'-phosphate + Diphosphate <=> Orotate + 5-Phospho-alpha-D-ribose 1-diphosphate (R01870, EC 2.4.2.10). Catalysed by orotate phosphoribosyltransferase: pyrE (MRB47_01215).
  L-Glutamate => gamma-L-Glutamyl-L-cysteine. ATP + L-Glutamate + L-Cysteine <=> ADP + Orthophosphate + gamma-L-Glutamyl-L-cysteine (R00894, EC 6.3.2.2). Catalysed by glutamate---cysteine ligase: gshA (MRB47_14375), gshA (MRB47_18130).
  Phylloquinone => Phylloquinol. Phylloquinone + NADH + H+ <=> Phylloquinol + NAD+ (R03816, EC 1.6.5.2). Catalysed by NAD(P)H dehydrogenase (quinone): wrbA (MRB47_00340).
  Menaquinone => Menaquinol. Menaquinone + H+ + NADH <=> Menaquinol + NAD+ (R02964, EC 1.6.5.2). Catalysed by NAD(P)H dehydrogenase (quinone): wrbA.
  Enzyme N6-(dihydrolipoyl)lysine <=> Enzyme N6-(lipoyl)lysine. Enzyme N6-(dihydrolipoyl)lysine + NAD+ <=> Enzyme N6-(lipoyl)lysine + NADH + H+ (R07618, EC 1.8.1.4). Catalysed by dihydrolipoyl dehydrogenase: lpdA (MRB47_09870), lpdA (MRB47_11560).
  L-Methionine => S-Adenosyl-L-methionine. Orthophosphate + Diphosphate + S-Adenosyl-L-methionine <=> ATP + L-Methionine + H2O (R00177, EC 2.5.1.6). Catalysed by S-adenosylmethionine synthetase: metK (MRB47_16920).

The pathway described above: Biosynthesis of cofactors - Diaphorobacter sp. LI3
KEGG pathway dil01240
Class: Pathway map
